One subsystem of Path2Models BMID000000140499, a genome-scale metabolic model of Bacillus cereus (strain AH820): 44 reactions and 5795 genes (part 9 of 10).
The model assigns no subsystems; reactions are grouped by the KEGG pathway of their KEGG reaction, so a group may be only a fragment of its pathway. Arrows are two-way because the pipeline did not curate directions.

reaction | equation | compartment | EC | gene rule | PMID
(continued) or MetaCyc_GHSL_1385_MONOMER_4812 or MetaCyc_GHSL_1385_MONOMER_4813 or MetaCyc_GHSL_1385_MONOMER_4814 or MetaCyc_GHSL_1385_MONOMER_4815 or MetaCyc_GHSL_1385_MONOMER_4816 or MetaCyc_GHSL_1385_MONOMER_4817 or MetaCyc_GHSL_1385_MONOMER_4818 or MetaCyc_GHSL_1385_MONOMER_4819 or MetaCyc_GHSL_1385_MONOMER_4820 or MetaCyc_GHSL_1385_MONOMER_4821 or MetaCyc_GHSL_1385_MONOMER_4822 or MetaCyc_GHSL_1385_MONOMER_4823 or MetaCyc_GHSL_1385_MONOMER_4824 or MetaCyc_GHSL_1385_MONOMER_4825 or MetaCyc_GHSL_1385_MONOMER_4826 or MetaCyc_GHSL_1385_MONOMER_4827 or MetaCyc_GHSL_1385_MONOMER_4828 or MetaCyc_GHSL_1385_MONOMER_4829 or MetaCyc_GHSL_1385_MONOMER_4830 or MetaCyc_GHSL_1385_MONOMER_4831 or MetaCyc_GHSL_1385_MONOMER_4832 or MetaCyc_GHSL_1385_MONOMER_4833 or MetaCyc_GHSL_1385_MONOMER_4834 or MetaCyc_GHSL_1385_MONOMER_4835 or MetaCyc_GHSL_1385_MONOMER_4836 or MetaCyc_GHSL_1385_MONOMER_4837 or MetaCyc_GHSL_1385_MONOMER_4838 or MetaCyc_GHSL_1385_MONOMER_4839 or MetaCyc_GHSL_1385_MONOMER_4840 or MetaCyc_GHSL_1385_MONOMER_4841 or MetaCyc_GHSL_1385_MONOMER_4842 or MetaCyc_GHSL_1385_MONOMER_4843 or MetaCyc_GHSL_1385_MONOMER_4844 or MetaCyc_GHSL_1385_MONOMER_4845 or MetaCyc_GHSL_1385_MONOMER_4846 or MetaCyc_GHSL_1385_MONOMER_4847 or MetaCyc_GHSL_1385_MONOMER_4848 or MetaCyc_GHSL_1385_MONOMER_4849 or MetaCyc_GHSL_1385_MONOMER_4850 or MetaCyc_GHSL_1385_MONOMER_4851 or MetaCyc_GHSL_1385_MONOMER_4852 or MetaCyc_GHSL_1385_MONOMER_4853 or MetaCyc_GHSL_1385_MONOMER_4854 or MetaCyc_GHSL_1385_MONOMER_4855 or MetaCyc_GHSL_1385_MONOMER_4856 or MetaCyc_GHSL_1385_MONOMER_4857 or MetaCyc_GHSL_1385_MONOMER_4858 or MetaCyc_GHSL_1385_MONOMER_4859 or MetaCyc_GHSL_1385_MONOMER_4860 or MetaCyc_GHSL_1385_MONOMER_4861 or MetaCyc_GHSL_1385_MONOMER_4862 or MetaCyc_GHSL_1385_MONOMER_4863 or MetaCyc_GHSL_1385_MONOMER_4864 or MetaCyc_GHSL_1385_MONOMER_4865 or MetaCyc_GHSL_1385_MONOMER_4866 or MetaCyc_GHSL_1385_MONOMER_4867 or MetaCyc_GHSL_1385_MONOMER_4868 or MetaCyc_GHSL_1385_MONOMER_4869 or MetaCyc_GHSL_1385_MONOMER_4870 or MetaCyc_GHSL_1385_MONOMER_4871 or MetaCyc_GHSL_1385_MONOMER_4872 or MetaCyc_GHSL_1385_MONOMER_4873 or MetaCyc_GHSL_1385_MONOMER_4874 or MetaCyc_GHSL_1385_MONOMER_4875 or MetaCyc_GHSL_1385_MONOMER_4876 or MetaCyc_GHSL_1385_MONOMER_4877 or MetaCyc_GHSL_1385_MONOMER_4878 or MetaCyc_GHSL_1385_MONOMER_4879 or MetaCyc_GHSL_1385_MONOMER_4880 or MetaCyc_GHSL_1385_MONOMER_4881 or MetaCyc_GHSL_1385_MONOMER_4882 or MetaCyc_GHSL_1385_MONOMER_4883 or MetaCyc_GHSL_1385_MONOMER_4884 or MetaCyc_GHSL_1385_MONOMER_4885 or MetaCyc_GHSL_1385_MONOMER_4886 or MetaCyc_GHSL_1385_MONOMER_4887 or MetaCyc_GHSL_1385_MONOMER_4888 or MetaCyc_GHSL_1385_MONOMER_4889 or MetaCyc_GHSL_1385_MONOMER_4890 or MetaCyc_GHSL_1385_MONOMER_4891 or MetaCyc_GHSL_1385_MONOMER_4892 or MetaCyc_GHSL_1385_MONOMER_4893 or MetaCyc_GHSL_1385_MONOMER_4894 or MetaCyc_GHSL_1385_MONOMER_4895 or MetaCyc_GHSL_1385_MONOMER_4896 or MetaCyc_GHSL_1385_MONOMER_4897 or MetaCyc_GHSL_1385_MONOMER_4898 or MetaCyc_GHSL_1385_MONOMER_4899 or MetaCyc_GHSL_1385_MONOMER_4900 or MetaCyc_GHSL_1385_MONOMER_4901 or MetaCyc_GHSL_1385_MONOMER_4902 or MetaCyc_GHSL_1385_MONOMER_4903 or MetaCyc_GHSL_1385_MONOMER_4904 or MetaCyc_GHSL_1385_MONOMER_4905 or MetaCyc_GHSL_1385_MONOMER_4906 or MetaCyc_GHSL_1385_MONOMER_4907 or MetaCyc_GHSL_1385_MONOMER_4908 or MetaCyc_GHSL_1385_MONOMER_4909 or MetaCyc_GHSL_1385_MONOMER_4910 or MetaCyc_GHSL_1385_MONOMER_4911 or MetaCyc_GHSL_1385_MONOMER_4912 or MetaCyc_GHSL_1385_MONOMER_4913 or MetaCyc_GHSL_1385_MONOMER_4914 or MetaCyc_GHSL_1385_MONOMER_4915 or MetaCyc_GHSL_1385_MONOMER_4916 or MetaCyc_GHSL_1385_MONOMER_4917 or MetaCyc_GHSL_1385_MONOMER_4918 or MetaCyc_GHSL_1385_MONOMER_4919 or MetaCyc_GHSL_1385_MONOMER_4920 or MetaCyc_GHSL_1385_MONOMER_4921 or MetaCyc_GHSL_1385_MONOMER_4922 or MetaCyc_GHSL_1385_MONOMER_4923 or MetaCyc_GHSL_1385_MONOMER_4924 or MetaCyc_GHSL_1385_MONOMER_4925 or MetaCyc_GHSL_1385_MONOMER_4926 or MetaCyc_GHSL_1385_MONOMER_4927 or MetaCyc_GHSL_1385_MONOMER_4928 or MetaCyc_GHSL_1385_MONOMER_4929 or MetaCyc_GHSL_1385_MONOMER_4930 or MetaCyc_GHSL_1385_MONOMER_4931 or MetaCyc_GHSL_1385_MONOMER_4932 or MetaCyc_GHSL_1385_MONOMER_4933 or MetaCyc_GHSL_1385_MONOMER_4934 or MetaCyc_GHSL_1385_MONOMER_4935 or MetaCyc_GHSL_1385_MONOMER_4936 or MetaCyc_GHSL_1385_MONOMER_4937 or MetaCyc_GHSL_1385_MONOMER_4938 or MetaCyc_GHSL_1385_MONOMER_4939 or MetaCyc_GHSL_1385_MONOMER_4940 or MetaCyc_GHSL_1385_MONOMER_4941 or MetaCyc_GHSL_1385_MONOMER_4942 or MetaCyc_GHSL_1385_MONOMER_4943 or MetaCyc_GHSL_1385_MONOMER_4944 or MetaCyc_GHSL_1385_MONOMER_4945 or MetaCyc_GHSL_1385_MONOMER_4946 or MetaCyc_GHSL_1385_MONOMER_4947 or MetaCyc_GHSL_1385_MONOMER_4948 or MetaCyc_GHSL_1385_MONOMER_4949 or MetaCyc_GHSL_1385_MONOMER_4950 or MetaCyc_GHSL_1385_MONOMER_4951 or MetaCyc_GHSL_1385_MONOMER_4952 or MetaCyc_GHSL_1385_MONOMER_4953 or MetaCyc_GHSL_1385_MONOMER_4954 or MetaCyc_GHSL_1385_MONOMER_4955 or MetaCyc_GHSL_1385_MONOMER_4956 or MetaCyc_GHSL_1385_MONOMER_4957 or MetaCyc_GHSL_1385_MONOMER_4958 or MetaCyc_GHSL_1385_MONOMER_4959 or MetaCyc_GHSL_1385_MONOMER_4960 or MetaCyc_GHSL_1385_MONOMER_4961 or MetaCyc_GHSL_1385_MONOMER_4962 or MetaCyc_GHSL_1385_MONOMER_4963 or MetaCyc_GHSL_1385_MONOMER_4964 or MetaCyc_GHSL_1385_MONOMER_4965 or MetaCyc_GHSL_1385_MONOMER_4966 or MetaCyc_GHSL_1385_MONOMER_4967 or MetaCyc_GHSL_1385_MONOMER_4968 or MetaCyc_GHSL_1385_MONOMER_4969 or MetaCyc_GHSL_1385_MONOMER_4970 or MetaCyc_GHSL_1385_MONOMER_4971 or MetaCyc_GHSL_1385_MONOMER_4972 or MetaCyc_GHSL_1385_MONOMER_4973 or MetaCyc_GHSL_1385_MONOMER_4974 or MetaCyc_GHSL_1385_MONOMER_4975 or MetaCyc_GHSL_1385_MONOMER_4976 or MetaCyc_GHSL_1385_MONOMER_4977 or MetaCyc_GHSL_1385_MONOMER_4978 or MetaCyc_GHSL_1385_MONOMER_4979 or MetaCyc_GHSL_1385_MONOMER_4980 or MetaCyc_GHSL_1385_MONOMER_4981 or MetaCyc_GHSL_1385_MONOMER_4982 or MetaCyc_GHSL_1385_MONOMER_4983 or MetaCyc_GHSL_1385_MONOMER_4984 or MetaCyc_GHSL_1385_MONOMER_4985 or MetaCyc_GHSL_1385_MONOMER_4986 or MetaCyc_GHSL_1385_MONOMER_4987 or MetaCyc_GHSL_1385_MONOMER_4988 or MetaCyc_GHSL_1385_MONOMER_4989 or MetaCyc_GHSL_1385_MONOMER_4990 or MetaCyc_GHSL_1385_MONOMER_4991 or MetaCyc_GHSL_1385_MONOMER_4992 or MetaCyc_GHSL_1385_MONOMER_4993 or MetaCyc_GHSL_1385_MONOMER_4994 or MetaCyc_GHSL_1385_MONOMER_4995 or MetaCyc_GHSL_1385_MONOMER_4996 or MetaCyc_GHSL_1385_MONOMER_4997 or MetaCyc_GHSL_1385_MONOMER_4998 or MetaCyc_GHSL_1385_MONOMER_4999 or MetaCyc_GHSL_1385_MONOMER_5000 or MetaCyc_GHSL_1385_MONOMER_5001 or MetaCyc_GHSL_1385_MONOMER_5002 or MetaCyc_GHSL_1385_MONOMER_5003 or MetaCyc_GHSL_1385_MONOMER_5004 or MetaCyc_GHSL_1385_MONOMER_5005 or MetaCyc_GHSL_1385_MONOMER_5006 or MetaCyc_GHSL_1385_MONOMER_5007 or MetaCyc_GHSL_1385_MONOMER_5008 or MetaCyc_GHSL_1385_MONOMER_5009 or MetaCyc_GHSL_1385_MONOMER_5010 or MetaCyc_GHSL_1385_MONOMER_5011 or MetaCyc_GHSL_1385_MONOMER_5012 or MetaCyc_GHSL_1385_MONOMER_5013 or MetaCyc_GHSL_1385_MONOMER_5014 or MetaCyc_GHSL_1385_MONOMER_5015 or MetaCyc_GHSL_1385_MONOMER_5016 or MetaCyc_GHSL_1385_MONOMER_5017 or MetaCyc_GHSL_1385_MONOMER_5018 or MetaCyc_GHSL_1385_MONOMER_5019 or MetaCyc_GHSL_1385_MONOMER_5020 or MetaCyc_GHSL_1385_MONOMER_5021 or MetaCyc_GHSL_1385_MONOMER_5022 or MetaCyc_GHSL_1385_MONOMER_5023 or MetaCyc_GHSL_1385_MONOMER_5024 or MetaCyc_GHSL_1385_MONOMER_5025 or MetaCyc_GHSL_1385_MONOMER_5026 or MetaCyc_GHSL_1385_MONOMER_5027 or MetaCyc_GHSL_1385_MONOMER_5028 or MetaCyc_GHSL_1385_MONOMER_5029 or MetaCyc_GHSL_1385_MONOMER_5030 or MetaCyc_GHSL_1385_MONOMER_5031 or MetaCyc_GHSL_1385_MONOMER_5032 or MetaCyc_GHSL_1385_MONOMER_5033 or MetaCyc_GHSL_1385_MONOMER_5034 or MetaCyc_GHSL_1385_MONOMER_5035 or MetaCyc_GHSL_1385_MONOMER_5036 or MetaCyc_GHSL_1385_MONOMER_5037 or MetaCyc_GHSL_1385_MONOMER_5038 or MetaCyc_GHSL_1385_MONOMER_5039 or MetaCyc_GHSL_1385_MONOMER_5040 or MetaCyc_GHSL_1385_MONOMER_5041 or MetaCyc_GHSL_1385_MONOMER_5042 or MetaCyc_GHSL_1385_MONOMER_5043 or MetaCyc_GHSL_1385_MONOMER_5044 or MetaCyc_GHSL_1385_MONOMER_5045 or MetaCyc_GHSL_1385_MONOMER_5046 or MetaCyc_GHSL_1385_MONOMER_5047 or MetaCyc_GHSL_1385_MONOMER_5048 or MetaCyc_GHSL_1385_MONOMER_5049 or MetaCyc_GHSL_1385_MONOMER_5050 or MetaCyc_GHSL_1385_MONOMER_5051 or MetaCyc_GHSL_1385_MONOMER_5052 or MetaCyc_GHSL_1385_MONOMER_5053 or MetaCyc_GHSL_1385_MONOMER_5054 or MetaCyc_GHSL_1385_MONOMER_5055 or MetaCyc_GHSL_1385_MONOMER_5056 or MetaCyc_GHSL_1385_MONOMER_5057 or MetaCyc_GHSL_1385_MONOMER_5058 or MetaCyc_GHSL_1385_MONOMER_5059 or MetaCyc_GHSL_1385_MONOMER_5060 or MetaCyc_GHSL_1385_MONOMER_5061 or MetaCyc_GHSL_1385_MONOMER_5062 or MetaCyc_GHSL_1385_MONOMER_5063 or MetaCyc_GHSL_1385_MONOMER_5064 or MetaCyc_GHSL_1385_MONOMER_5065 or MetaCyc_GHSL_1385_MONOMER_5066 or MetaCyc_GHSL_1385_MONOMER_5067 or MetaCyc_GHSL_1385_MONOMER_5068 or MetaCyc_GHSL_1385_MONOMER_5069 or MetaCyc_GHSL_1385_MONOMER_5070 or MetaCyc_GHSL_1385_MONOMER_5071 or MetaCyc_GHSL_1385_MONOMER_5072 or MetaCyc_GHSL_1385_MONOMER_5073 or MetaCyc_GHSL_1385_MONOMER_5074 or MetaCyc_GHSL_1385_MONOMER_5075 or MetaCyc_GHSL_1385_MONOMER_5076 or MetaCyc_GHSL_1385_MONOMER_5077 or MetaCyc_GHSL_1385_MONOMER_5078 or MetaCyc_GHSL_1385_MONOMER_5079 or MetaCyc_GHSL_1385_MONOMER_5080 or MetaCyc_GHSL_1385_MONOMER_5081 or MetaCyc_GHSL_1385_MONOMER_5082 or MetaCyc_GHSL_1385_MONOMER_5083 or MetaCyc_GHSL_1385_MONOMER_5084 or MetaCyc_GHSL_1385_MONOMER_5085 or MetaCyc_GHSL_1385_MONOMER_5086 or MetaCyc_GHSL_1385_MONOMER_5087 or MetaCyc_GHSL_1385_MONOMER_5088 or MetaCyc_GHSL_1385_MONOMER_5089 or MetaCyc_GHSL_1385_MONOMER_5090 or MetaCyc_GHSL_1385_MONOMER_5091 or MetaCyc_GHSL_1385_MONOMER_5092 or MetaCyc_GHSL_1385_MONOMER_5093 or MetaCyc_GHSL_1385_MONOMER_5094 or MetaCyc_GHSL_1385_MONOMER_5095 or MetaCyc_GHSL_1385_MONOMER_5096 or MetaCyc_GHSL_1385_MONOMER_5097 or MetaCyc_GHSL_1385_MONOMER_5098 or MetaCyc_GHSL_1385_MONOMER_5099 or MetaCyc_GHSL_1385_MONOMER_5100 or MetaCyc_GHSL_1385_MONOMER_5101 or MetaCyc_GHSL_1385_MONOMER_5102 or MetaCyc_GHSL_1385_MONOMER_5103 or MetaCyc_GHSL_1385_MONOMER_5104 or MetaCyc_GHSL_1385_MONOMER_5105 or MetaCyc_GHSL_1385_MONOMER_5106 or MetaCyc_GHSL_1385_MONOMER_5107 or MetaCyc_GHSL_1385_MONOMER_5108 or MetaCyc_GHSL_1385_MONOMER_5109 or MetaCyc_GHSL_1385_MONOMER_5110 or MetaCyc_GHSL_1385_MONOMER_5111 or MetaCyc_GHSL_1385_MONOMER_5112 or MetaCyc_GHSL_1385_MONOMER_5113 or MetaCyc_GHSL_1385_MONOMER_5114 or MetaCyc_GHSL_1385_MONOMER_5115 or MetaCyc_GHSL_1385_MONOMER_5116 or MetaCyc_GHSL_1385_MONOMER_5117 or MetaCyc_GHSL_1385_MONOMER_5118 or MetaCyc_GHSL_1385_MONOMER_5119 or MetaCyc_GHSL_1385_MONOMER_5120 or MetaCyc_GHSL_1385_MONOMER_5121 or MetaCyc_GHSL_1385_MONOMER_5122 or MetaCyc_GHSL_1385_MONOMER_5123 or MetaCyc_GHSL_1385_MONOMER_5124 or MetaCyc_GHSL_1385_MONOMER_5125 or MetaCyc_GHSL_1385_MONOMER_5126 or MetaCyc_GHSL_1385_MONOMER_5127 or MetaCyc_GHSL_1385_MONOMER_5128 or MetaCyc_GHSL_1385_MONOMER_5129 or MetaCyc_GHSL_1385_MONOMER_5130 or MetaCyc_GHSL_1385_MONOMER_5131 or MetaCyc_GHSL_1385_MONOMER_5132 or MetaCyc_GHSL_1385_MONOMER_5133 or MetaCyc_GHSL_1385_MONOMER_5134 or MetaCyc_GHSL_1385_MONOMER_5135 or MetaCyc_GHSL_1385_MONOMER_5136 or MetaCyc_GHSL_1385_MONOMER_5137 or MetaCyc_GHSL_1385_MONOMER_5138 or MetaCyc_GHSL_1385_MONOMER_5139 or MetaCyc_GHSL_1385_MONOMER_5140 or MetaCyc_GHSL_1385_MONOMER_5141 or MetaCyc_GHSL_1385_MONOMER_5142 or MetaCyc_GHSL_1385_MONOMER_5143 or MetaCyc_GHSL_1385_MONOMER_5144 or MetaCyc_GHSL_1385_MONOMER_5145 or MetaCyc_GHSL_1385_MONOMER_5146 or MetaCyc_GHSL_1385_MONOMER_5147 or MetaCyc_GHSL_1385_MONOMER_5148 or MetaCyc_GHSL_1385_MONOMER_5149 or MetaCyc_GHSL_1385_MONOMER_5150 or MetaCyc_GHSL_1385_MONOMER_5151 or MetaCyc_GHSL_1385_MONOMER_5152 or MetaCyc_GHSL_1385_MONOMER_5153 or MetaCyc_GHSL_1385_MONOMER_5154 or MetaCyc_GHSL_1385_MONOMER_5155 or MetaCyc_GHSL_1385_MONOMER_5156 or MetaCyc_GHSL_1385_MONOMER_5157 or MetaCyc_GHSL_1385_MONOMER_5158 or MetaCyc_GHSL_1385_MONOMER_5159 or MetaCyc_GHSL_1385_MONOMER_5160 or MetaCyc_GHSL_1385_MONOMER_5161 or MetaCyc_GHSL_1385_MONOMER_5162 or MetaCyc_GHSL_1385_MONOMER_5163 or MetaCyc_GHSL_1385_MONOMER_5164 or MetaCyc_GHSL_1385_MONOMER_5165 or MetaCyc_GHSL_1385_MONOMER_5166 or MetaCyc_GHSL_1385_MONOMER_5167 or MetaCyc_GHSL_1385_MONOMER_5168 or MetaCyc_GHSL_1385_MONOMER_5169 or MetaCyc_GHSL_1385_MONOMER_5170 or MetaCyc_GHSL_1385_MONOMER_5171 or MetaCyc_GHSL_1385_MONOMER_5172 or MetaCyc_GHSL_1385_MONOMER_5173 or MetaCyc_GHSL_1385_MONOMER_5174 or MetaCyc_GHSL_1385_MONOMER_5175 or MetaCyc_GHSL_1385_MONOMER_5176 or MetaCyc_GHSL_1385_MONOMER_5177 or MetaCyc_GHSL_1385_MONOMER_5178 or MetaCyc_GHSL_1385_MONOMER_5179 or MetaCyc_GHSL_1385_MONOMER_5180 or MetaCyc_GHSL_1385_MONOMER_5181 or MetaCyc_GHSL_1385_MONOMER_5182 or MetaCyc_GHSL_1385_MONOMER_5183 or MetaCyc_GHSL_1385_MONOMER_5184 or MetaCyc_GHSL_1385_MONOMER_5185 or MetaCyc_GHSL_1385_MONOMER_5186 or MetaCyc_GHSL_1385_MONOMER_5187 or MetaCyc_GHSL_1385_MONOMER_5188 or MetaCyc_GHSL_1385_MONOMER_5189 or MetaCyc_GHSL_1385_MONOMER_5190 or MetaCyc_GHSL_1385_MONOMER_5191 or MetaCyc_GHSL_1385_MONOMER_5192 or MetaCyc_GHSL_1385_MONOMER_5193 or MetaCyc_GHSL_1385_MONOMER_5194 or MetaCyc_GHSL_1385_MONOMER_5195 or MetaCyc_GHSL_1385_MONOMER_5196 or MetaCyc_GHSL_1385_MONOMER_5197 or MetaCyc_GHSL_1385_MONOMER_5198 or MetaCyc_GHSL_1385_MONOMER_5199 or MetaCyc_GHSL_1385_MONOMER_5200 or MetaCyc_GHSL_1385_MONOMER_5201 or MetaCyc_GHSL_1385_MONOMER_5202 or MetaCyc_GHSL_1385_MONOMER_5203 or MetaCyc_GHSL_1385_MONOMER_5204 or MetaCyc_GHSL_1385_MONOMER_5205 or MetaCyc_GHSL_1385_MONOMER_5206 or MetaCyc_GHSL_1385_MONOMER_5207 or MetaCyc_GHSL_1385_MONOMER_5208 or MetaCyc_GHSL_1385_MONOMER_5209 or MetaCyc_GHSL_1385_MONOMER_5210 or MetaCyc_GHSL_1385_MONOMER_5211 or MetaCyc_GHSL_1385_MONOMER_5212 or MetaCyc_GHSL_1385_MONOMER_5213 or MetaCyc_GHSL_1385_MONOMER_5214 or MetaCyc_GHSL_1385_MONOMER_5215 or MetaCyc_GHSL_1385_MONOMER_5216 or MetaCyc_GHSL_1385_MONOMER_5217 or MetaCyc_GHSL_1385_MONOMER_5218 or MetaCyc_GHSL_1385_MONOMER_5219 or MetaCyc_GHSL_1385_MONOMER_5220 or MetaCyc_GHSL_1385_MONOMER_5221 or MetaCyc_GHSL_1385_MONOMER_5222 or MetaCyc_GHSL_1385_MONOMER_5223 or MetaCyc_GHSL_1385_MONOMER_5224 or MetaCyc_GHSL_1385_MONOMER_5225 or MetaCyc_GHSL_1385_MONOMER_5226 or MetaCyc_GHSL_1385_MONOMER_5227 or MetaCyc_GHSL_1385_MONOMER_5228 or MetaCyc_GHSL_1385_MONOMER_5229 or MetaCyc_GHSL_1385_MONOMER_5230 or MetaCyc_GHSL_1385_MONOMER_5231 or MetaCyc_GHSL_1385_MONOMER_5232 or MetaCyc_GHSL_1385_MONOMER_5233 or MetaCyc_GHSL_1385_MONOMER_5234 or MetaCyc_GHSL_1385_MONOMER_5235 or MetaCyc_GHSL_1385_MONOMER_5236 or MetaCyc_GHSL_1385_MONOMER_5237 or MetaCyc_GHSL_1385_MONOMER_5238 or MetaCyc_GHSL_1385_MONOMER_5239 or MetaCyc_GHSL_1385_MONOMER_5240 or MetaCyc_GHSL_1385_MONOMER_5241 or MetaCyc_GHSL_1385_MONOMER_5242 or MetaCyc_GHSL_1385_MONOMER_5243 or MetaCyc_GHSL_1385_MONOMER_5244 or MetaCyc_GHSL_1385_MONOMER_5245 or MetaCyc_GHSL_1385_MONOMER_5246 or MetaCyc_GHSL_1385_MONOMER_5247 or MetaCyc_GHSL_1385_MONOMER_5248 or MetaCyc_GHSL_1385_MONOMER_5249 or MetaCyc_GHSL_1385_MONOMER_5250 or MetaCyc_GHSL_1385_MONOMER_5251 or MetaCyc_GHSL_1385_MONOMER_5252 or MetaCyc_GHSL_1385_MONOMER_5253 or MetaCyc_GHSL_1385_MONOMER_5254 or MetaCyc_GHSL_1385_MONOMER_5255 or MetaCyc_GHSL_1385_MONOMER_5256 or MetaCyc_GHSL_1385_MONOMER_5257 or MetaCyc_GHSL_1385_MONOMER_5258 or MetaCyc_GHSL_1385_MONOMER_5259 or MetaCyc_GHSL_1385_MONOMER_5260 or MetaCyc_GHSL_1385_MONOMER_5261 or MetaCyc_GHSL_1385_MONOMER_5262 or MetaCyc_GHSL_1385_MONOMER_5263 or MetaCyc_GHSL_1385_MONOMER_5264 or MetaCyc_GHSL_1385_MONOMER_5265 or MetaCyc_GHSL_1385_MONOMER_5266 or MetaCyc_GHSL_1385_MONOMER_5267 or MetaCyc_GHSL_1385_MONOMER_5268 or MetaCyc_GHSL_1385_MONOMER_5269 or MetaCyc_GHSL_1385_MONOMER_5270 or MetaCyc_GHSL_1385_MONOMER_5271 or MetaCyc_GHSL_1385_MONOMER_5272 or MetaCyc_GHSL_1385_MONOMER_5273 or MetaCyc_GHSL_1385_MONOMER_5274 or MetaCyc_GHSL_1385_MONOMER_5275 or MetaCyc_GHSL_1385_MONOMER_5276 or MetaCyc_GHSL_1385_MONOMER_5277 or MetaCyc_GHSL_1385_MONOMER_5278 or MetaCyc_GHSL_1385_MONOMER_5279 or MetaCyc_GHSL_1385_MONOMER_5280 or MetaCyc_GHSL_1385_MONOMER_5281 or MetaCyc_GHSL_1385_MONOMER_5282 or MetaCyc_GHSL_1385_MONOMER_5283 or MetaCyc_GHSL_1385_MONOMER_5284 or MetaCyc_GHSL_1385_MONOMER_5285 or MetaCyc_GHSL_1385_MONOMER_5286 or MetaCyc_GHSL_1385_MONOMER_5287 or MetaCyc_GHSL_1385_MONOMER_5288 or MetaCyc_GHSL_1385_MONOMER_5289 or MetaCyc_GHSL_1385_MONOMER_5290 or MetaCyc_GHSL_1385_MONOMER_5291 or MetaCyc_GHSL_1385_MONOMER_5292 or MetaCyc_GHSL_1385_MONOMER_5293 or MetaCyc_GHSL_1385_MONOMER_5294 or MetaCyc_GHSL_1385_MONOMER_5295 or MetaCyc_GHSL_1385_MONOMER_5296 or MetaCyc_GHSL_1385_MONOMER_5297 or MetaCyc_GHSL_1385_MONOMER_5298 or MetaCyc_GHSL_1385_MONOMER_5299 or MetaCyc_GHSL_1385_MONOMER_5300 or MetaCyc_GHSL_1385_MONOMER_5301 or MetaCyc_GHSL_1385_MONOMER_5302 or MetaCyc_GHSL_1385_MONOMER_5303 or MetaCyc_GHSL_1385_MONOMER_5304 or MetaCyc_GHSL_1385_MONOMER_5305 or MetaCyc_GHSL_1385_MONOMER_5306 or MetaCyc_GHSL_1385_MONOMER_5307 or MetaCyc_GHSL_1385_MONOMER_5308 or MetaCyc_GHSL_1385_MONOMER_5309 or MetaCyc_GHSL_1385_MONOMER_5310 or MetaCyc_GHSL_1385_MONOMER_5311 or MetaCyc_GHSL_1385_MONOMER_5312 or MetaCyc_GHSL_1385_MONOMER_5313 or MetaCyc_GHSL_1385_MONOMER_5314 or MetaCyc_GHSL_1385_MONOMER_5315 or MetaCyc_GHSL_1385_MONOMER_5316 or MetaCyc_GHSL_1385_MONOMER_5317 or MetaCyc_GHSL_1385_MONOMER_5318 or MetaCyc_GHSL_1385_MONOMER_5319 or MetaCyc_GHSL_1385_MONOMER_5320 or MetaCyc_GHSL_1385_MONOMER_5321 or MetaCyc_GHSL_1385_MONOMER_5322 or MetaCyc_GHSL_1385_MONOMER_5323 or MetaCyc_GHSL_1385_MONOMER_5324 or MetaCyc_GHSL_1385_MONOMER_5325 or MetaCyc_GHSL_1385_MONOMER_5326 or MetaCyc_GHSL_1385_MONOMER_5327 or MetaCyc_GHSL_1385_MONOMER_5328 or MetaCyc_GHSL_1385_MONOMER_5329 or MetaCyc_GHSL_1385_MONOMER_5330 or MetaCyc_GHSL_1385_MONOMER_5331 or MetaCyc_GHSL_1385_MONOMER_5332 or MetaCyc_GHSL_1385_MONOMER_5333 or MetaCyc_GHSL_1385_MONOMER_5334 or MetaCyc_GHSL_1385_MONOMER_5335 or MetaCyc_GHSL_1385_MONOMER_5336 or MetaCyc_GHSL_1385_MONOMER_5337 or MetaCyc_GHSL_1385_MONOMER_5338 or MetaCyc_GHSL_1385_MONOMER_5339 or MetaCyc_GHSL_1385_MONOMER_5340 or MetaCyc_GHSL_1385_MONOMER_5341 or MetaCyc_GHSL_1385_MONOMER_5342 or MetaCyc_GHSL_1385_MONOMER_5343 or MetaCyc_GHSL_1385_MONOMER_5344 or MetaCyc_GHSL_1385_MONOMER_5345 or MetaCyc_GHSL_1385_MONOMER_5346 or MetaCyc_GHSL_1385_MONOMER_5347 or MetaCyc_GHSL_1385_MONOMER_5348 or MetaCyc_GHSL_1385_MONOMER_5349 or MetaCyc_GHSL_1385_MONOMER_5350 or MetaCyc_GHSL_1385_MONOMER_5351 or MetaCyc_GHSL_1385_MONOMER_5352 or MetaCyc_GHSL_1385_MONOMER_5353 or MetaCyc_GHSL_1385_MONOMER_5354 or MetaCyc_GHSL_1385_MONOMER_5355 or MetaCyc_GHSL_1385_MONOMER_5356 or MetaCyc_GHSL_1385_MONOMER_5357 or MetaCyc_GHSL_1385_MONOMER_5358 or MetaCyc_GHSL_1385_MONOMER_5359 or MetaCyc_GHSL_1385_MONOMER_5360 or MetaCyc_GHSL_1385_MONOMER_5361 or MetaCyc_GHSL_1385_MONOMER_5362 or MetaCyc_GHSL_1385_MONOMER_5363 or MetaCyc_GHSL_1385_MONOMER_5364 or MetaCyc_GHSL_1385_MONOMER_5365 or MetaCyc_GHSL_1385_MONOMER_5366 or MetaCyc_GHSL_1385_MONOMER_5367 or MetaCyc_GHSL_1385_MONOMER_5368 or MetaCyc_GHSL_1385_MONOMER_5369 or MetaCyc_GHSL_1385_MONOMER_5370 or MetaCyc_GHSL_1385_MONOMER_5371 or MetaCyc_GHSL_1385_MONOMER_5372 or MetaCyc_GHSL_1385_MONOMER_5373 or MetaCyc_GHSL_1385_MONOMER_5374 or MetaCyc_GHSL_1385_MONOMER_5375 or MetaCyc_GHSL_1385_MONOMER_5376 or MetaCyc_GHSL_1385_MONOMER_5377 or MetaCyc_GHSL_1385_MONOMER_5378 or MetaCyc_GHSL_1385_MONOMER_5379 or MetaCyc_GHSL_1385_MONOMER_5380 or MetaCyc_GHSL_1385_MONOMER_5381 or MetaCyc_GHSL_1385_MONOMER_5382 or MetaCyc_GHSL_1385_MONOMER_5383 or MetaCyc_GHSL_1385_MONOMER_5384 or MetaCyc_GHSL_1385_MONOMER_5385 or MetaCyc_GHSL_1385_MONOMER_5386 or MetaCyc_GHSL_1385_MONOMER_5387 or MetaCyc_GHSL_1385_MONOMER_5388 or MetaCyc_GHSL_1385_MONOMER_5389 or MetaCyc_GHSL_1385_MONOMER_5390 or MetaCyc_GHSL_1385_MONOMER_5391 or MetaCyc_GHSL_1385_MONOMER_5392 or MetaCyc_GHSL_1385_MONOMER_5393 or MetaCyc_GHSL_1385_MONOMER_5394 or MetaCyc_GHSL_1385_MONOMER_5395 or MetaCyc_GHSL_1385_MONOMER_5396 or MetaCyc_GHSL_1385_MONOMER_5397 or MetaCyc_GHSL_1385_MONOMER_5398

Subsystem: Pyruvate metabolism